EMBL GEMs Bacillus pseudomycoides DSM 12442: Glycerophospholipid metabolism
Organism: Bacillus pseudomycoides DSM 12442
108 reactions and 15 genes.
The model file names no subsystems; reactions are grouped by the subsystem or pathway that their identifiers have in BiGG, VMH, KEGG or MetaCyc, so a group may be only a fragment of its pathway.

1. Acyl-(acyl carrier protein):phosphate acyltransferase (C12:0) (ACPPAT120)
   Dodecanoyl-ACP (n-C12:0ACP) + H+ + Phosphate -> Acyl carrier protein + Dodecanoly-phosphate (n-C12:0)  (cytosol)
   Genes: plsX

2. Acyl-phosphate:glycerol-3-phosphate acyltransferase (C12:0) (APG3PAT120)
   Dodecanoly-phosphate (n-C12:0) + Glycerol 3-phosphate -> 1-dodecanoyl-sn-glycerol 3-phosphate + H+ + Phosphate  (cytosol)
   Genes: plsY

3. 1-tetradecanoyl-sn-glycerol 3-phosphate O-acyltransferase (n-C12:0) (AGPAT120), EC 2.3.1.51
   1-dodecanoyl-sn-glycerol 3-phosphate + Dodecanoyl-ACP (n-C12:0ACP) -> Acyl carrier protein + 1,2-didodecanoyl-sn-glycerol 3-phosphate  (cytosol)
   Genes: BPMYX0001_RS09855

4. CDP-diacylglycerol synthetase (n-C12:0) (DASYN120), EC 2.7.7.41
   CTP + H+ + 1,2-didodecanoyl-sn-glycerol 3-phosphate -> CDP-1,2-didodecanoylglycerol + Diphosphate  (cytosol)
   Genes: BPMYX0001_RS19785

5. Phosphatidylglycerol synthase (n-C12:0) (PGSA120), EC 2.7.8.5
   CDP-1,2-didodecanoylglycerol + Glycerol 3-phosphate -> CMP + H+ + Phosphatidylglycerophosphate (didodecanoyl, n-C12:0)  (cytosol)

6. Phosphatidylglycerol phosphate phosphatase (n-C14:0) (PGPP120), EC 3.1.3.27
   H2O + Phosphatidylglycerophosphate (didodecanoyl, n-C12:0) -> Phosphatidylglycerol (didodecanoyl, n-C12:0) + Phosphate  (cytosol)

7. Phosphatidate phosphatase (n-C12:0) (PAPA120)
   H2O + 1,2-didodecanoyl-sn-glycerol 3-phosphate -> 1,2-Diacyl-sn-glycerol (didodecanoyl, n-C12:0) + Phosphate  (cytosol)

8. Diacylglycerol kinase (n-C12:0) (DAGK120)
   1,2-Diacyl-sn-glycerol (didodecanoyl, n-C12:0) + ATP -> ADP + H+ + 1,2-didodecanoyl-sn-glycerol 3-phosphate  (cytosol)
   Genes: BPMYX0001_RS18370

9. Acyl-(acyl carrier protein):phosphate acyltransferase (C14:0) (ACPPAT140)
   H+ + Myristoyl-ACP (n-C14:0ACP) + Phosphate -> Acyl carrier protein + Tetradecanoyl-phosphate (n-C14:0)  (cytosol)
   Genes: plsX

10. Acyl-phosphate:glycerol-3-phosphate acyltransferase (C14:0) (APG3PAT140)
   Glycerol 3-phosphate + Tetradecanoyl-phosphate (n-C14:0) -> 1-tetradecanoyl-sn-glycerol 3-phosphate + H+ + Phosphate  (cytosol)
   Genes: plsY

11. 1-tetradecanoyl-sn-glycerol 3-phosphate O-acyltransferase (n-C14:0) (AGPAT140), EC 2.3.1.51
   1-tetradecanoyl-sn-glycerol 3-phosphate + Myristoyl-ACP (n-C14:0ACP) -> Acyl carrier protein + 1,2-ditetradecanoyl-sn-glycerol 3-phosphate  (cytosol)
   Genes: BPMYX0001_RS09855

12. CDP-diacylglycerol synthetase (n-C14:0) (DASYN140), EC 2.7.7.41
   CTP + H+ + 1,2-ditetradecanoyl-sn-glycerol 3-phosphate -> CDP-1,2-ditetradecanoylglycerol + Diphosphate  (cytosol)
   Genes: BPMYX0001_RS19785

13. Phosphatidylglycerol synthase (n-C14:0) (PGSA140)
   CDP-1,2-ditetradecanoylglycerol + Glycerol 3-phosphate -> CMP + H+ + Phosphatidylglycerophosphate (ditetradecanoyl, n-C14:0)  (cytosol)

14. Phosphatidylglycerol phosphate phosphatase (n-C14:0) (PGPP140)
   H2O + Phosphatidylglycerophosphate (ditetradecanoyl, n-C14:0) -> Phosphatidylglycerol (ditetradecanoyl, n-C14:0) + Phosphate  (cytosol)

15. Phosphatidate phosphatase (n-C14:0) (PAPA140)
   H2O + 1,2-ditetradecanoyl-sn-glycerol 3-phosphate -> 1,2-Diacyl-sn-glycerol (ditetradecanoyl, n-C14:0) + Phosphate  (cytosol)

16. Diacylglycerol kinase (n-C14:0) (DAGK140)
   1,2-Diacyl-sn-glycerol (ditetradecanoyl, n-C14:0) + ATP -> ADP + H+ + 1,2-ditetradecanoyl-sn-glycerol 3-phosphate  (cytosol)
   Genes: BPMYX0001_RS18370

17. Acyl-(acyl carrier protein):phosphate acyltransferase (C14:1) (ACPPAT141)
   H+ + Phosphate + Cis-tetradec-7-enoyl-[acyl-carrier protein] (n-C14:1) -> Acyl carrier protein + Tetradecanoyl-phosphate (n-C14:1)  (cytosol)
   Genes: plsX

18. Acyl-phosphate:glycerol-3-phosphate acyltransferase (C14:1) (APG3PAT141)
   Glycerol 3-phosphate + Tetradecanoyl-phosphate (n-C14:1) -> 1-tetradec-7-enoyl-sn-glycerol 3-phosphate + H+ + Phosphate  (cytosol)
   Genes: plsY

19. 1-tetradec-7-enoyl-sn-glycerol 3-phosphate O-acyltransferase (n-C14:1) (AGPAT141), EC 2.3.1.51
   1-tetradec-7-enoyl-sn-glycerol 3-phosphate + Cis-tetradec-7-enoyl-[acyl-carrier protein] (n-C14:1) -> Acyl carrier protein + 1,2-ditetradec-7-enoyl-sn-glycerol 3-phosphate  (cytosol)

20. CDP-diacylglycerol synthetase (n-C14:1) (DASYN141), EC 2.7.7.41
   CTP + H+ + 1,2-ditetradec-7-enoyl-sn-glycerol 3-phosphate -> CDP-1,2-ditetradec-7-enoylglycerol + Diphosphate  (cytosol)

21. Phosphatidylglycerol synthase (n-C14:1) (PGSA141)
   CDP-1,2-ditetradec-7-enoylglycerol + Glycerol 3-phosphate -> CMP + H+ + Phosphatidylglycerophosphate (ditetradec-7-enoyl, n-C14:1)  (cytosol)

22. Phosphatidylglycerol phosphate phosphatase (n-C14:1) (PGPP141)
   H2O + Phosphatidylglycerophosphate (ditetradec-7-enoyl, n-C14:1) -> Phosphatidylglycerol (ditetradec-7-enoyl, n-C14:1) + Phosphate  (cytosol)

23. Acyl-(acyl carrier protein):phosphate acyltransferase (C16:0) (ACPPAT160)
   H+ + Palmitoyl-ACP (n-C16:0ACP) + Phosphate -> Acyl carrier protein + Hexadecanoyl-phosphate (n-C16:0)  (cytosol)
   Genes: plsX

24. Acyl-phosphate:glycerol-3-phosphate acyltransferase (C16:0) (APG3PAT160)
   Glycerol 3-phosphate + Hexadecanoyl-phosphate (n-C16:0) -> 1-hexadecanoyl-sn-glycerol 3-phosphate + H+ + Phosphate  (cytosol)
   Genes: plsY

25. 1-hexadecanoyl-sn-glycerol 3-phosphate O-acyltransferase (n-C16:0) (AGPAT160), EC 2.3.1.51
   1-hexadecanoyl-sn-glycerol 3-phosphate + Palmitoyl-ACP (n-C16:0ACP) -> Acyl carrier protein + 1,2-dihexadecanoyl-sn-glycerol 3-phosphate  (cytosol)
   Genes: BPMYX0001_RS09855

26. CDP-diacylglycerol synthetase (n-C16:0) (DASYN160), EC 2.7.7.41
   CTP + H+ + 1,2-dihexadecanoyl-sn-glycerol 3-phosphate -> CDP-1,2-dihexadecanoylglycerol + Diphosphate  (cytosol)
   Genes: BPMYX0001_RS19785

27. Phosphatidylserine syntase (n-C16:0) (PSSA160), EC 2.7.8.8
   CDP-1,2-dihexadecanoylglycerol + L-Serine -> CMP + H+ + Phosphatidylserine (dihexadecanoyl, n-C16:0)  (cytosol)
   Genes: pssA

28. Phosphatidylserine decarboxylase (n-C16:0) (PSD160), EC 4.1.1.65
   H+ + Phosphatidylserine (dihexadecanoyl, n-C16:0) -> CO2 + Phosphatidylethanolamine (dihexadecanoyl, n-C16:0)  (cytosol)

29. Phosphatidate phosphatase (n-C16:0) (PAPA160), EC 3.1.3.4
   H2O + 1,2-dihexadecanoyl-sn-glycerol 3-phosphate -> 1,2-Diacyl-sn-glycerol (dihexadecanoyl, n-C16:0) + Phosphate  (cytosol)

30. Diacylglycerol kinase (n-C16:0) (DAGK160), EC 2.7.1.107
   1,2-Diacyl-sn-glycerol (dihexadecanoyl, n-C16:0) + ATP -> ADP + H+ + 1,2-dihexadecanoyl-sn-glycerol 3-phosphate  (cytosol)
   Genes: BPMYX0001_RS18370

31. Acyl-(acyl carrier protein):phosphate acyltransferase (C16:1) (ACPPAT161)
   H+ + Cis-hexadec-9-enoyl-[acyl-carrier protein] (n-C16:1) + Phosphate -> Acyl carrier protein + Hexadecanoyl-phosphate (n-C16:1)  (cytosol)
   Genes: plsX

32. Acyl-phosphate:glycerol-3-phosphate acyltransferase (C16:1) (APG3PAT161)
   Glycerol 3-phosphate + Hexadecanoyl-phosphate (n-C16:1) -> 1-hexadec-9-enoyl-sn-glycerol 3-phosphate + H+ + Phosphate  (cytosol)
   Genes: plsY

33. 1-hexadec-7-enoyl-sn-glycerol 3-phosphate O-acyltransferase (n-C16:1) (AGPAT161), EC 2.3.1.51
   1-hexadec-9-enoyl-sn-glycerol 3-phosphate + Cis-hexadec-9-enoyl-[acyl-carrier protein] (n-C16:1) -> Acyl carrier protein + 1,2-dihexadec-9-enoyl-sn-glycerol 3-phosphate  (cytosol)
   Genes: BPMYX0001_RS09855

34. CDP-diacylglycerol synthetase (n-C16:1) (DASYN161), EC 2.7.7.41
   CTP + H+ + 1,2-dihexadec-9-enoyl-sn-glycerol 3-phosphate -> CDP-1,2-dihexadec-9-enoylglycerol + Diphosphate  (cytosol)
   Genes: BPMYX0001_RS19785

35. Phosphatidylglycerol synthase (n-C16:1) (PGSA161), EC 2.7.8.5
   CDP-1,2-dihexadec-9-enoylglycerol + Glycerol 3-phosphate -> CMP + H+ + Phosphatidylglycerophosphate (dihexadec-9-enoyl, n-C16:1)  (cytosol)

36. Phosphatidylglycerol phosphate phosphatase (n-C16:1) (PGPP161), EC 3.1.3.27
   H2O + Phosphatidylglycerophosphate (dihexadec-9-enoyl, n-C16:1) -> Phosphatidylglycerol (dihexadec-9-enoyl, n-C16:1) + Phosphate  (cytosol)

37. Phosphatidate phosphatase (n-C16:1) (PAPA161)
   H2O + 1,2-dihexadec-9-enoyl-sn-glycerol 3-phosphate -> 1,2-Diacyl-sn-glycerol (dihexadec-9-enoyl, n-C16:1) + Phosphate  (cytosol)

38. Diacylglycerol kinase (n-C16:1) (DAGK161)
   1,2-Diacyl-sn-glycerol (dihexadec-9-enoyl, n-C16:1) + ATP -> ADP + H+ + 1,2-dihexadec-9-enoyl-sn-glycerol 3-phosphate  (cytosol)
   Genes: BPMYX0001_RS18370

39. Acyl-(acyl carrier protein):phosphate acyltransferase (C18:0) (ACPPAT180)
   H+ + Octadecanoyl-ACP (n-C18:0ACP) + Phosphate -> Acyl carrier protein + Octadecanoyl-phosphate (n-C18:0)  (cytosol)
   Genes: plsX

40. Acyl-phosphate:glycerol-3-phosphate acyltransferase (C18:0) (APG3PAT180)
   Glycerol 3-phosphate + Octadecanoyl-phosphate (n-C18:0) -> 1-octadecanoyl-sn-glycerol 3-phosphate + H+ + Phosphate  (cytosol)
   Genes: plsY

41. 1-octadecanoyl-sn-glycerol 3-phosphate O-acyltransferase (n-C18:0) (AGPAT180), EC 2.3.1.51
   1-octadecanoyl-sn-glycerol 3-phosphate + Octadecanoyl-ACP (n-C18:0ACP) -> Acyl carrier protein + 1,2-dioctadecanoyl-sn-glycerol 3-phosphate  (cytosol)
   Genes: BPMYX0001_RS09855

42. CDP-diacylglycerol synthetase (n-C18:0) (DASYN180), EC 2.7.7.41
   CTP + H+ + 1,2-dioctadecanoyl-sn-glycerol 3-phosphate -> CDP-1,2-dioctadecanoylglycerol + Diphosphate  (cytosol)
   Genes: BPMYX0001_RS19785

43. Phosphatidylserine syntase (n-C18:0) (PSSA180), EC 2.7.8.8
   CDP-1,2-dioctadecanoylglycerol + L-Serine -> CMP + H+ + Phosphatidylserine (dioctadecanoyl, n-C18:0)  (cytosol)
   Genes: pssA

44. Phosphatidylserine decarboxylase (n-C18:0) (PSD180), EC 4.1.1.65
   H+ + Phosphatidylserine (dioctadecanoyl, n-C18:0) -> CO2 + Phosphatidylethanolamine (dioctadecanoyl, n-C18:0)  (cytosol)

45. Acyl-(acyl carrier protein):phosphate acyltransferase (C18:1) (ACPPAT181)
   H+ + Cis-octadec-11-enoyl-[acyl-carrier protein] (n-C18:1) + Phosphate -> Acyl carrier protein + Octadecanoyl-phosphate (n-C18:1)  (cytosol)
   Genes: plsX

46. Acyl-phosphate:glycerol-3-phosphate acyltransferase (C18:1) (APG3PAT181)
   Glycerol 3-phosphate + Octadecanoyl-phosphate (n-C18:1) -> 1-octadec-11-enoyl-sn-glycerol 3-phosphate + H+ + Phosphate  (cytosol)
   Genes: plsY

47. 1-octadec-7-enoyl-sn-glycerol 3-phosphate O-acyltransferase (n-C18:1) (AGPAT181), EC 2.3.1.51
   1-octadec-11-enoyl-sn-glycerol 3-phosphate + Cis-octadec-11-enoyl-[acyl-carrier protein] (n-C18:1) -> Acyl carrier protein + 1,2-dioctadec-11-enoyl-sn-glycerol 3-phosphate  (cytosol)
   Genes: BPMYX0001_RS09855

48. CDP-diacylglycerol synthetase (n-C18:1) (DASYN181), EC 2.7.7.41
   CTP + H+ + 1,2-dioctadec-11-enoyl-sn-glycerol 3-phosphate -> CDP-1,2-dioctadec-11-enoylglycerol + Diphosphate  (cytosol)
   Genes: BPMYX0001_RS19785

49. Phosphatidylserine syntase (n-C18:1) (PSSA181), EC 2.7.8.8
   CDP-1,2-dioctadec-11-enoylglycerol + L-Serine -> CMP + H+ + Phosphatidylserine (dioctadec-11-enoyl, n-C18:1)  (cytosol)
   Genes: pssA

50. Phosphatidylserine decarboxylase (n-C18:1) (PSD181), EC 4.1.1.65
   H+ + Phosphatidylserine (dioctadec-11-enoyl, n-C18:1) -> CO2 + Phosphatidylethanolamine (dioctadec-11-enoyl, n-C18:1)  (cytosol)

51. Phosphatidate phosphatase (n-C18:1) (PAPA181)
   H2O + 1,2-dioctadec-11-enoyl-sn-glycerol 3-phosphate -> 1,2-Diacyl-sn-glycerol (dioctadec-11-enoyl, n-C18:1) + Phosphate  (cytosol)

52. Diacylglycerol kinase (n-C18:1) (DAGK181)
   1,2-Diacyl-sn-glycerol (dioctadec-11-enoyl, n-C18:1) + ATP -> ADP + H+ + 1,2-dioctadec-11-enoyl-sn-glycerol 3-phosphate  (cytosol)
   Genes: BPMYX0001_RS18370

53. Lysophospholipase L2 (2-acylglycerophosphotidate, n-C12:0) (LPLIPAL2A120), EC 3.1.1.5
   2-dodecanoyl-sn-glycerol 3-phosphate + H2O -> Dodecanoate (n-C12:0) + Glycerol 3-phosphate + 2 H+  (cytosol)

54. 2-acyl-glycerophospho-ethanolamine acyltransferase (n-C12:0) (2AGPEAT120)
   2-Acyl-sn-glycero-3-phosphoethanolamine (n-C12:0) + ATP + Dodecanoate (n-C12:0) -> AMP + Phosphatidylethanolamine (didodecanoyl, n-C12:0) + Diphosphate  (cytosol)
   Genes: BPMYX0001_RS21365

55. Glycerol-3-phosphate acyltransferase (C12:0) (G3PAT120), EC 2.3.1.15
   Dodecanoyl-ACP (n-C12:0ACP) + Glycerol 3-phosphate -> 1-dodecanoyl-sn-glycerol 3-phosphate + Acyl carrier protein  (cytosol)
   Genes: plsX

56. Glycerol-3-phosphate acyltransferase (C14:0) (G3PAT140), EC 2.3.1.15
   Glycerol 3-phosphate + Myristoyl-ACP (n-C14:0ACP) -> 1-tetradecanoyl-sn-glycerol 3-phosphate + Acyl carrier protein  (cytosol)
   Genes: plsX

57. Glycerol-3-phosphate acyltransferase (C16:0) (G3PAT160), EC 2.3.1.15
   Glycerol 3-phosphate + Palmitoyl-ACP (n-C16:0ACP) -> 1-hexadecanoyl-sn-glycerol 3-phosphate + Acyl carrier protein  (cytosol)
   Genes: plsY or plsX

58. Glycerol-3-phosphate acyltransferase (C16:1) (G3PAT161), EC 2.3.1.15
   Glycerol 3-phosphate + Cis-hexadec-9-enoyl-[acyl-carrier protein] (n-C16:1) -> 1-hexadec-9-enoyl-sn-glycerol 3-phosphate + Acyl carrier protein  (cytosol)
   Genes: plsY or plsX

59. Glycerol-3-phosphate acyltransferase (C18:0) (G3PAT180), EC 2.3.1.15
   Glycerol 3-phosphate + Octadecanoyl-ACP (n-C18:0ACP) -> 1-octadecanoyl-sn-glycerol 3-phosphate + Acyl carrier protein  (cytosol)
   Genes: plsY or plsX

60. Glycerol-3-phosphate acyltransferase (C18:1) (G3PAT181), EC 2.3.1.15
   Glycerol 3-phosphate + Cis-octadec-11-enoyl-[acyl-carrier protein] (n-C18:1) -> 1-octadec-11-enoyl-sn-glycerol 3-phosphate + Acyl carrier protein  (cytosol)
   Genes: plsY or plsX

61. Glycerol-3-phosphate dehydrogenase (NAD) (G3PD1), EC 1.1.1.94
   Glycerol 3-phosphate + NAD+ <-> Dihydroxyacetone phosphate + H+ + NADH  (cytosol)
   Genes: lhgO or BPMYX0001_RS06940

62. Glycerol 3 phosphate dehydrogenase  menaquinone 7 (G3PD4)
   Glycerol 3-phosphate + Menaquinone 7 -> Dihydroxyacetone phosphate + Menaquinol 7  (cytosol)
   Genes: glpD

63. Lysophospholipase L2 (2-acylglycerophosphotidate, n-C14:1) (LPLIPAL2A141), EC 3.1.1.5
   2-tetradec-7-enoyl-sn-glycerol 3-phosphate + H2O -> Glycerol 3-phosphate + 2 H+ + Tetradecenoate (n-C14:1)  (cytosol)

64. 2-acyl-glycerophospho-ethanolamine acyltransferase (n-C14:1) (2AGPEAT141)
   2-Acyl-sn-glycero-3-phosphoethanolamine (n-C14:1) + ATP + Tetradecenoate (n-C14:1) -> AMP + Phosphatidylethanolamine (ditetradec-7-enoyl, n-C14:1) + Diphosphate  (cytosol)
   Genes: BPMYX0001_RS21365

65. Lysophospholipase L2 (2-acylglycerophosphotidate, n-C16:1) (LPLIPAL2A161)
   2-hexadec-9-enoyl-sn-glycerol 3-phosphate + H2O -> Glycerol 3-phosphate + 2 H+ + Hexadecenoate (n-C16:1)  (cytosol)

66. 2-acyl-glycerophospho-ethanolamine acyltransferase (n-C16:1) (2AGPEAT161)
   2-Acyl-sn-glycero-3-phosphoethanolamine (n-C16:1) + ATP + Hexadecenoate (n-C16:1) -> AMP + Phosphatidylethanolamine (dihexadec-9enoyl, n-C16:1) + Diphosphate  (cytosol)
   Genes: BPMYX0001_RS21365

67. Lysophospholipase L2 (2-acylglycerophosphoethanolamine, n-C16:0) (LPLIPAL2E160), EC 3.1.1.5
   2-Acyl-sn-glycero-3-phosphoethanolamine (n-C16:0) + H2O -> Sn-Glycero-3-phosphoethanolamine + H+ + Hexadecanoate (n-C16:0)  (cytosol)
   Genes: BPMYX0001_RS08260

68. Glycerophosphodiester phosphodiesterase (Glycerophosphoethanolamine) (GPDDA2), EC 3.1.4.46
   Sn-Glycero-3-phosphoethanolamine + H2O -> Ethanolamine + Glycerol 3-phosphate + H+  (cytosol)
   Genes: BPMYX0001_RS11165 or BPMYX0001_RS23440 or BPMYX0001_RS02620

69. 2-acyl-glycerophospho-ethanolamine acyltransferase (n-C16:0) (2AGPEAT160), EC 2.3.1.40
   2-Acyl-sn-glycero-3-phosphoethanolamine (n-C16:0) + ATP + Hexadecanoate (n-C16:0) -> AMP + Phosphatidylethanolamine (dihexadecanoyl, n-C16:0) + Diphosphate  (cytosol)
   Genes: BPMYX0001_RS21365

70. 2-acyl-glycerophospho-glycerol acyltransferase (n-C16:0) (2AGPGAT160)
   2-Acyl-sn-glycero-3-phosphoglycerol (n-C16:0) + ATP + Hexadecanoate (n-C16:0) -> AMP + Phosphatidylglycerol (dihexadecanoyl, n-C16:0) + Diphosphate  (cytosol)
   Genes: BPMYX0001_RS21365

71. Lysophospholipase L2 (2-acylglycerophosphoethanolamine, n-C18:0) (LPLIPAL2E180), EC 3.1.1.5
   2-Acyl-sn-glycero-3-phosphoethanolamine (n-C18:0) + H2O -> Sn-Glycero-3-phosphoethanolamine + H+ + Octadecanoate (n-C18:0)  (cytosol)
   Genes: BPMYX0001_RS08260

72. Lysophospholipase L2 (2-acylglycerophosphoethanolamine, n-C18:1) (LPLIPAL2E181)
   2-Acyl-sn-glycero-3-phosphoethanolamine (n-C18:1) + H2O -> Sn-Glycero-3-phosphoethanolamine + H+ + Octadecenoate (n-C18:1)  (cytosol)

73. Lysophospholipase L2 (2-acylglycerophosphoglycerol, n-C14:0) (LPLIPAL2G140)
   2-Acyl-sn-glycero-3-phosphoglycerol (n-C14:0) + H2O -> Glycerophosphoglycerol + H+ + Tetradecanoate (n-C14:0)  (cytosol)

74. Glycerophosphodiester phosphodiesterase (Glycerophosphoglycerol) (GPDDA4), EC 3.1.4.46
   Glycerophosphoglycerol + H2O -> Glycerol + Glycerol 3-phosphate + H+  (cytosol)
   Genes: BPMYX0001_RS11165 or BPMYX0001_RS23440 or BPMYX0001_RS02620

75. 2-acyl-glycerophospho-ethanolamine acyltransferase (n-C14:0) (2AGPEAT140)
   2-Acyl-sn-glycero-3-phosphoethanolamine (n-C14:0) + ATP + Tetradecanoate (n-C14:0) -> AMP + Phosphatidylethanolamine (ditetradecanoyl, n-C14:0) + Diphosphate  (cytosol)
   Genes: BPMYX0001_RS21365

76. Phospholipase A1 (phosphatidylethanolamine, n-C12:0) (periplasm) (PLIPA1E120pp)
   H2O + Phosphatidylethanolamine (didodecanoyl, n-C12:0) -> 2-Acyl-sn-glycero-3-phosphoethanolamine (n-C12:0) + Dodecanoate (n-C12:0) + H+  (periplasm)

77. Phospholipase A1 (phosphatidylethanolamine, n-C14:0) (periplasm) (PLIPA1E140pp)
   H2O + Phosphatidylethanolamine (ditetradecanoyl, n-C14:0) -> 2-Acyl-sn-glycero-3-phosphoethanolamine (n-C14:0) + H+ + Tetradecanoate (n-C14:0)  (periplasm)

78. Phospholipase A1 (phosphatidylethanolamine, n-C14:1) (periplasm) (PLIPA1E141pp)
   H2O + Phosphatidylethanolamine (ditetradec-7-enoyl, n-C14:1) -> 2-Acyl-sn-glycero-3-phosphoethanolamine (n-C14:1) + H+ + Tetradecenoate (n-C14:1)  (periplasm)

79. Phospholipase A1 (phosphatidylethanolamine, n-C16:0) (periplasm) (PLIPA1E160pp), EC 3.1.1.32
   H2O + Phosphatidylethanolamine (dihexadecanoyl, n-C16:0) -> 2-Acyl-sn-glycero-3-phosphoethanolamine (n-C16:0) + H+ + Hexadecanoate (n-C16:0)  (periplasm)

80. Phospholipase A1 (phosphatidylethanolamine, n-C16:1) (periplasm) (PLIPA1E161pp)
   H2O + Phosphatidylethanolamine (dihexadec-9enoyl, n-C16:1) -> 2-Acyl-sn-glycero-3-phosphoethanolamine (n-C16:1) + H+ + Hexadecenoate (n-C16:1)  (periplasm)

81. Phospholipase A1 (phosphatidylethanolamine, n-C18:0) (periplasm) (PLIPA1E180pp), EC 3.1.1.32
   H2O + Phosphatidylethanolamine (dioctadecanoyl, n-C18:0) -> 2-Acyl-sn-glycero-3-phosphoethanolamine (n-C18:0) + H+ + Octadecanoate (n-C18:0)  (periplasm)

82. Phospholipase A1 (phosphatidylethanolamine, n-C18:1) (periplasm) (PLIPA1E181pp)
   H2O + Phosphatidylethanolamine (dioctadec-11-enoyl, n-C18:1) -> 2-Acyl-sn-glycero-3-phosphoethanolamine (n-C18:1) + H+ + Octadecenoate (n-C18:1)  (periplasm)

83. Phospholipase A1 (phosphatidylglycerol, n-C14:0) (periplasm) (PLIPA1G140pp)
   H2O + Phosphatidylglycerol (ditetradecanoyl, n-C14:0) -> 2-Acyl-sn-glycero-3-phosphoglycerol (n-C14:0) + H+ + Tetradecanoate (n-C14:0)  (periplasm)

84. Phospholipase A1 (phosphatidylglycerol, n-C16:0) (periplasm) (PLIPA1G160pp)
   H2O + Phosphatidylglycerol (dihexadecanoyl, n-C16:0) -> 2-Acyl-sn-glycero-3-phosphoglycerol (n-C16:0) + H+ + Hexadecanoate (n-C16:0)  (periplasm)

85. Phospholipase A2 (phosphatidate, n-C14:0) (periplasm) (PLIPA2A140pp), EC 3.1.1.4
   H2O + 1,2-ditetradecanoyl-sn-glycerol 3-phosphate -> 1-tetradecanoyl-sn-glycerol 3-phosphate + H+ + Tetradecanoate (n-C14:0)  (periplasm)

86. Lysophospholipase L1 (2-acylglycerophosphotidate, n-C14:0) (periplasm) (LPLIPAL1A140pp), EC 3.1.1.5
   1-tetradecanoyl-sn-glycerol 3-phosphate + H2O -> Glycerol 3-phosphate + H+ + Tetradecanoate (n-C14:0)  (periplasm)

87. Phospholipase A2 (phosphatidate, n-C16:0) (periplasm) (PLIPA2A160pp), EC 3.1.1.4
   H2O + 1,2-dihexadecanoyl-sn-glycerol 3-phosphate -> 1-hexadecanoyl-sn-glycerol 3-phosphate + H+ + Hexadecanoate (n-C16:0)  (periplasm)

88. Lysophospholipase L1 (2-acylglycerophosphotidate, n-C16:0) (periplasm) (LPLIPAL1A160pp), EC 3.1.1.5
   1-hexadecanoyl-sn-glycerol 3-phosphate + H2O -> Glycerol 3-phosphate + H+ + Hexadecanoate (n-C16:0)  (periplasm)

89. Phospholipase A2 (phosphatidate, n-C18:0) (periplasm) (PLIPA2A180pp), EC 3.1.1.4
   H2O + 1,2-dioctadecanoyl-sn-glycerol 3-phosphate -> 1-octadecanoyl-sn-glycerol 3-phosphate + H+ + Octadecanoate (n-C18:0)  (periplasm)

90. Lysophospholipase L1 (2-acylglycerophosphotidate, n-C18:0) (periplasm) (LPLIPAL1A180pp), EC 3.1.1.5
   1-octadecanoyl-sn-glycerol 3-phosphate + H2O -> Glycerol 3-phosphate + H+ + Octadecanoate (n-C18:0)  (periplasm)

91. Phospholipase A2 (phosphatidate, n-C18:1) (periplasm) (PLIPA2A181pp)
   H2O + 1,2-dioctadec-11-enoyl-sn-glycerol 3-phosphate -> 1-octadec-11-enoyl-sn-glycerol 3-phosphate + H+ + Octadecenoate (n-C18:1)  (periplasm)

92. Lysophospholipase L1 (2-acylglycerophosphotidate, n-C18:1) (periplasm) (LPLIPAL1A181pp)
   1-octadec-11-enoyl-sn-glycerol 3-phosphate + H2O -> Glycerol 3-phosphate + H+ + Octadecenoate (n-C18:1)  (periplasm)

93. Sulfite reductase (SO3R)
   5 H+ + 3 NADH + Sulfite -> 3 H2O + Hydrogen sulfide + 3 NAD+  (cytosol)

94. Cardiolipin hydrolase (periplasm, n-C12:0) (CLPNH120pp)
   Cardiolipin (tetradodecanoyl, n-C12:0) + H2O -> H+ + 1,2-didodecanoyl-sn-glycerol 3-phosphate + Phosphatidylglycerol (didodecanoyl, n-C12:0)  (periplasm)

95. Phospholipase A1 (phosphatidate, n-C12:0) (periplasm) (PLIPA1A120pp), EC 3.1.1.32
   H2O + 1,2-didodecanoyl-sn-glycerol 3-phosphate -> 2-dodecanoyl-sn-glycerol 3-phosphate + Dodecanoate (n-C12:0)  (periplasm)

96. Phospholipase A2 (phosphatidate, n-C12:0) (periplasm) (PLIPA2A120pp), EC 3.1.1.4
   H2O + 1,2-didodecanoyl-sn-glycerol 3-phosphate -> 1-dodecanoyl-sn-glycerol 3-phosphate + Dodecanoate (n-C12:0) + H+  (periplasm)

97. Lysophospholipase L1 (2-acylglycerophosphotidate, n-C12:0) (periplasm) (LPLIPAL1A120pp), EC 3.1.1.5
   1-dodecanoyl-sn-glycerol 3-phosphate + H2O -> Dodecanoate (n-C12:0) + Glycerol 3-phosphate + H+  (periplasm)

98. Cardiolipin synthase (periplasmic, n-C12:0) (CLPNS120pp)
   2 Phosphatidylglycerol (didodecanoyl, n-C12:0) <-> Cardiolipin (tetradodecanoyl, n-C12:0) + Glycerol  (periplasm)
   Genes: BPMYX0001_RS24910

99. Cardiolipin synthase (periplasmic, n-C14:1) (CLPNS141pp)
   2 Phosphatidylglycerol (ditetradec-7-enoyl, n-C14:1) <-> Cardiolipin (tetratetradec-7-enoyl, n-C14:1) + Glycerol  (periplasm)
   Genes: BPMYX0001_RS24910

100. Cardiolipin hydrolase (periplasm, n-C14:1) (CLPNH141pp)
   Cardiolipin (tetratetradec-7-enoyl, n-C14:1) + H2O -> H+ + 1,2-ditetradec-7-enoyl-sn-glycerol 3-phosphate + Phosphatidylglycerol (ditetradec-7-enoyl, n-C14:1)  (periplasm)

101. Phospholipase A1 (phosphatidate, n-C14:1) (periplasm) (PLIPA1A141pp), EC 3.1.1.32
   H2O + 1,2-ditetradec-7-enoyl-sn-glycerol 3-phosphate -> 2-tetradec-7-enoyl-sn-glycerol 3-phosphate + Tetradecenoate (n-C14:1)  (periplasm)

102. Phospholipase A2 (phosphatidate, n-C14:1) (periplasm) (PLIPA2A141pp), EC 3.1.1.4
   H2O + 1,2-ditetradec-7-enoyl-sn-glycerol 3-phosphate -> 1-tetradec-7-enoyl-sn-glycerol 3-phosphate + H+ + Tetradecenoate (n-C14:1)  (periplasm)

103. Lysophospholipase L1 (2-acylglycerophosphotidate, n-C14:1) (periplasm) (LPLIPAL1A141pp), EC 3.1.1.5
   1-tetradec-7-enoyl-sn-glycerol 3-phosphate + H2O -> Glycerol 3-phosphate + H+ + Tetradecenoate (n-C14:1)  (periplasm)

104. Cardiolipin synthase (periplasmic, n-C16:1) (CLPNS161pp)
   2 Phosphatidylglycerol (dihexadec-9-enoyl, n-C16:1) <-> Cardiolipin (tetrahexadec-9-enoyl, n-C16:1) + Glycerol  (periplasm)
   Genes: BPMYX0001_RS24910

105. Cardiolipin hydrolase (periplasm, n-C16:1) (CLPNH161pp)
   Cardiolipin (tetrahexadec-9-enoyl, n-C16:1) + H2O -> H+ + 1,2-dihexadec-9-enoyl-sn-glycerol 3-phosphate + Phosphatidylglycerol (dihexadec-9-enoyl, n-C16:1)  (periplasm)

106. Phospholipase A1 (phosphatidate, n-C16:1) (periplasm) (PLIPA1A161pp)
   H2O + 1,2-dihexadec-9-enoyl-sn-glycerol 3-phosphate -> 2-hexadec-9-enoyl-sn-glycerol 3-phosphate + Hexadecenoate (n-C16:1)  (periplasm)

107. Phospholipase A2 (phosphatidate, n-C16:1) (periplasm) (PLIPA2A161pp)
   H2O + 1,2-dihexadec-9-enoyl-sn-glycerol 3-phosphate -> 1-hexadec-9-enoyl-sn-glycerol 3-phosphate + H+ + Hexadecenoate (n-C16:1)  (periplasm)

108. Lysophospholipase L1 (2-acylglycerophosphotidate, n-C16:1) (periplasm) (LPLIPAL1A161pp)
   1-hexadec-9-enoyl-sn-glycerol 3-phosphate + H2O -> Glycerol 3-phosphate + H+ + Hexadecenoate (n-C16:1)  (periplasm)